output_pathwaytools_sf301 (PaulineGHG/aucomana): Ac/N-end rule pathway
Organism: an organism or community that the file does not name
6 reactions and 1 gene.

1. methionine aminopeptidase (RXN-17873)
   an N-terminal-L-methionyl-L-alanyl-[protein] + H2O → an N-terminal L-alanyl-[protein] + L-methionine  (cytosol)
   Genes: SF0158

2. methionine aminopeptidase (RXN-17874)
   an N-terminal-L-methionyl-L-cysteinyl-[protein] + H2O → an N-terminal L-cysteinyl-[protein] + L-methionine  (cytosol)
   Genes: SF0158

3. methionine aminopeptidase (RXN-17875)
   an N-terminal-L-methionyl-glycyl-[protein] + H2O → an N-terminal glycyl-[protein] + L-methionine  (cytosol)
   Genes: SF0158

4. methionine aminopeptidase (RXN-17876)
   an N-terminal-L-methionyl-L-seryl-[protein] + H2O → an N-terminal L-seryl-[protein] + L-methionine  (cytosol)
   Genes: SF0158

5. methionine aminopeptidase (RXN-17877)
   an N-terminal-L-methionyl-L-threonyl-[protein] + H2O → an N-terminal L-threonyl-[protein] + L-methionine  (cytosol)
   Genes: SF0158

6. methionine aminopeptidase (RXN-17878)
   an N-terminal-L-methionyl-L-valyl-[protein] + H2O → an N-terminal L-valyl-[protein] + L-methionine  (cytosol)
   Genes: SF0158